One subsystem of Generic genome-scale metabolic model of Homo sapiens (QuantitativeBiology/ai-hackathon-humangem), a genome-scale metabolic model of Homo sapiens: 8 reactions and 8 genes.

1. protein-omega-N-(ADP-D-ribosyl)-L-arginine ADP-ribosylhydrolase, EC 3.2.2.19
   [protein]-omega-N-(ADP-D-ribosyl)-L-arginine + H2O -> [protein]-L-arginine + ADP-ribose  (cytosol)
   Genes: ADPRH
   Rhea 14885; KEGG R07626; MetaNetX MNXR150013

2. Protein arginine iminohydrolase, EC 3.5.3.15
   [protein]-L-arginine + H2O -> [protein]-L-citrulline + NH4+  (cytosol)
   Genes: PADI2 or PADI3 or PADI1 or PADI4 or PADI6
   Rhea 18089; KEGG R02621; MetaNetX MNXR147726

3. [protein]-L-citrulline hydrolysis
   [protein]-L-citrulline + H2O -> [protein] + citrulline  (cytosol)

4. [protein] to [protein]-L-asparagine conversion
   [protein] + asparagine -> [protein]-L-asparagine + H2O  (cytosol)

5. [protein] to [protein]-L-tyrosine conversion
   [protein] + tyrosine -> [protein]-L-tyrosine + H2O  (cytosol)

6. 3'-Phosphoadenylylsulfate:protein-tyrosine O-sulfotransferase, EC 2.8.2.20
   [protein]-L-tyrosine + PAPS <-> [protein]-tyrosine-O-sulfate + H+ + PAP  (cytosol)
   Genes: TPST2 or TPST1
   Rhea 16801; KEGG R02586; MetaNetX MNXR107597

7. [protein] to [protein]-L-arginine conversion
   [protein] + arginine -> [protein]-L-arginine + H2O  (cytosol)

8. Nomega-(ADP-D-ribosyl)-L-arginine ADP-ribosylhydrolase, EC 3.2.2.19
   H2O + N(omega)-(ADP-D-ribosyl)-L-arginine -> ADP-ribose + arginine  (cytosol)
   Genes: ADPRH
   Rhea 20784; KEGG R01886; MetaNetX MNXR147459

Subsystem: Protein modification